Valine, leucine, and isoleucine metabolism in an organism or community that the file does not name
Subsystem of SRR9220655.asm1 (Gibbons-Lab/2021_microbiome_course_data), a genome-scale metabolic model of an organism or community that the file does not name. It holds 17 reactions and 7 genes.
The model file names no subsystems; reactions are grouped by the subsystem or pathway that their identifiers have in BiGG, VMH, KEGG or MetaCyc, so a group may be only a fragment of its pathway.

1. 3-hydroxyisobutyryl-CoA hydrolase (3HBCOAHL), EC 3.1.2.4
   (S)-3-Hydroxyisobutyryl-CoA + H2O → 3-Hydroxy-2-methylpropanoate + CoA + H+  (cytosol)

2. Acyl CoA dehydrogenase  isobutyryl CoA (ACOADH2), EC 1.3.99.2
   2 Isobutyryl-CoA + O2 → 2 2-Methylprop-2-enoyl-CoA + 2 H2O  (cytosol)

3. Dihydroxy-acid dehydratase (2,3-dihydroxy-3-methylpentanoate) (DHAD2), EC 4.2.1.9
   (R)-2,3-Dihydroxy-3-methylpentanoate → (S)-3-Methyl-2-oxopentanoate + H2O  (cytosol)

4. Isoleucine transaminase (ILETA), EC 2.6.1.42
   2-Oxoglutarate + L-Isoleucine ⇌ (S)-3-Methyl-2-oxopentanoate + L-Glutamate  (cytosol)
   Genes: k141_26_27

5. Leucine transaminase (LEUTA), EC 2.6.1.42, 2.6.1.6, 2.6.1.67
   2-Oxoglutarate + L-Leucine ⇌ 4-Methyl-2-oxopentanoate + L-Glutamate  (cytosol)
   Genes: k141_26_27

6. Valine transaminase (VALTA), EC 2.6.1.42, 2.6.1.6
   2-Oxoglutarate + L-Valine ⇌ 3-Methyl-2-oxobutanoate + L-Glutamate  (cytosol)
   Genes: k141_20_38 or k141_26_27

7. Valine-pyruvate aminotransferase (VPAMTr), EC 2.6.1.66
   3-Methyl-2-oxobutanoate + L-Alanine ⇌ Pyruvate + L-Valine  (cytosol)
   Genes: k141_35_20

8. 2-aceto-2-hydroxybutanoate synthase (ACHBS), EC 2.2.1.6
   2-Oxobutanoate + H+ + Pyruvate → (S)-2-Aceto-2-hydroxybutanoate + CO2  (cytosol)
   Genes: k141_36_161 or k141_47_23

9. Acetolactate synthase (ACLS), EC 2.2.1.6
   H+ + 2 Pyruvate → (S)-2-Acetolactate + CO2  (cytosol)
   Genes: k141_36_161 or k141_47_23

10. Ketol-acid reductoisomerase (2,3-dihydroxy-3-methylbutanoate) (KARA1), EC 1.1.1.383, 1.1.1.86
   (R)-2,3-Dihydroxy-3-methylbutanoate + NADP+ ⇌ (S)-2-Acetolactate + H+ + NADPH  (cytosol)

11. 2-isopropylmalate synthase (IPPS), EC 2.3.3.13
   3-Methyl-2-oxobutanoate + Acetyl-CoA + H2O → 3-Carboxy-3-hydroxy-4-methylpentanoate + CoA + H+  (cytosol)

12. 2-isopropylmalate hydratase (IPPMIb), EC 4.2.1.33
   2-Isopropylmaleate + H2O ⇌ 3-Carboxy-3-hydroxy-4-methylpentanoate  (cytosol)

13. IBHH
   2 methylbutyraldehyde + NADH ⇌ H+ + Isobutanol + NAD+  (cytosol)
   Genes: k141_42_33

14. Methylmalonate semialdehyde dehydrogenase (MMSAD1), EC 1.2.1.27
   2-Methyl-3-oxopropanoate + CoA + NAD+ → CO2 + NADH + Propanoyl-CoA  (cytosol)

15. L-threonine deaminase (THRD_L), EC 4.3.1.19
   L-Threonine → 2-Oxobutanoate + Ammonium  (cytosol)
   Genes: k141_44_9 or k141_47_23

16. Dihydroxy-acid dehydratase (2,3-dihydroxy-3-methylbutanoate) (DHAD1), EC 4.2.1.9
   (R)-2,3-Dihydroxy-3-methylbutanoate → 3-Methyl-2-oxobutanoate + H2O  (cytosol)

17. 3-isopropylmalate dehydratase (IPPMIa), EC 4.2.1.33
   3-Carboxy-2-hydroxy-4-methylpentanoate ⇌ 2-Isopropylmaleate + H2O  (cytosol)

Genes: k141_36_161, k141_47_23, k141_42_33, k141_26_27, k141_44_9, k141_20_38, k141_35_20